iPN730 (itsamit/Lachancea-kluyveri): Transport, Endoplasmic Reticular
Organism: an organism or community that the file does not name
10 reactions.
The model file names no subsystems; reactions are grouped by the subsystem or pathway that their identifiers have in BiGG, VMH, KEGG or MetaCyc, so a group may be only a fragment of its pathway.

- 6 phospho D glucono 1 5 lactone [cytosol] ⇌ 6 phospho D glucono 1 5 lactone [endoplasmic_Reticulum]. 6 phospho D glucono 1 5 lactone endoplasmic reticular transport via diffusion, no gene assigned.
- Dolichyl_phosphate [cytosol] + H plus [cytosol] ⇌ Dolichyl_phosphate [endoplasmic_Reticulum] + H plus [endoplasmic_Reticulum]. dolichol phosphate endoplasmic reticular transport via proton symport, no gene assigned.
- D glucose 6 phosphate [cytosol] ⇌ D glucose 6 phosphate [endoplasmic_Reticulum]. glucose 6 phosphate endoplasmic reticular transport via diffusion, no gene assigned.
- H2O [cytosol] ⇌ H2O [endoplasmic_Reticulum]. H2O endoplasmic reticulum transport, no gene assigned.
- Mannan [cytosol] ⇌ Mannan [endoplasmic_Reticulum]. mannan endoplasmic reticulum transport via diffusion, no gene assigned.
- O2 [extra_organism] ⇌ O2 [endoplasmic_Reticulum]. O2 transport endoplasmic reticulum, no gene assigned.
- Squalene 2 3 oxide [endoplasmic_Reticulum] ⇌ Squalene 2 3 oxide [cytosol]. Squalene 2 3 epoxide endoplamic reticular transport, no gene assigned.
- Supraene [cytosol] ⇌ Supraene [endoplasmic_Reticulum]. squalene endoplamic reticular transport, no gene assigned.
- Ergosterol [endoplasmic_Reticulum] ⇌ Ergosterol [cytosol]. Ergosterol ER transport, no gene assigned.
- 5 7 22 2428 Ergostatetraenol [cytosol] ⇌ 5 7 22 2428 Ergostatetraenol [endoplasmic_Reticulum]. ERGTETROL ER transport for Ergosterol biosynthesis, no gene assigned.